One subsystem of AGORA 1.03 Streptococcus pseudopneumoniae IS7493, a genome-scale metabolic model of Streptococcus pseudopneumoniae IS7493: 20 reactions and 9 genes.

1. Amylomaltase (maltotriose), EC 2.4.1.25
   Maltose + maltotriose => D-glucose + Maltotetraose  (cytosol)
   Genes: g.23632.CDS.2205

2. beta-glucosidase (methyl-alpha-D-glucoside)
   H2O + alpha-Methyl-D-glucoside <=> D-glucose + methanol  (cytosol)
   Genes: g.23632.CDS.157

3. beta-glucosidase
   H2O + beta-Methylglucoside <=> D-glucose + methanol  (cytosol)
   Genes: g.23632.CDS.157

4. Amylomaltase (maltotetraose), EC 2.4.1.25
   Maltose + Maltotetraose => D-glucose + maltopentaose  (cytosol)
   Genes: g.23632.CDS.2205

5. Amylomaltase (maltopentaose), EC 2.4.1.25
   Maltose + maltopentaose => D-glucose + Maltohexaose  (cytosol)
   Genes: g.23632.CDS.2205

6. Amylomaltase (maltohexaose), EC 2.4.1.25
   Maltose + Maltohexaose => D-glucose + maltoheptaose  (cytosol)
   Genes: g.23632.CDS.2205

7. Maltodextrin phosphorylase (maltoheptaose), EC 2.4.1.1
   maltoheptaose + phosphate <=> D-Glucose 1-phosphate + Maltohexaose  (cytosol)
   Genes: g.23632.CDS.2029

8. 3 phospho D glyceroyl phosphate alpha D glucose 1 phosphate 6 phosphotransferase
   3-Phospho-D-glyceroyl phosphate + D-Glucose 1-phosphate <=> 3-Phospho-D-glycerate + Alpha-D-Glucose 1,6-bisphosphate  (cytosol)
   Genes: g.23632.CDS.21

9. Maltodextrin phosphorylase (maltopentaose), EC 2.4.1.1
   maltopentaose + phosphate <=> D-Glucose 1-phosphate + Maltotetraose  (cytosol)
   Genes: g.23632.CDS.2029

10. Maltodextrin phosphorylase (maltohexaose), EC 2.4.1.1
   Maltohexaose + phosphate <=> D-Glucose 1-phosphate + maltopentaose  (cytosol)
   Genes: g.23632.CDS.2029

11. Alpha-Amylase, Extracellular (Glygn2 -> Glygn4)
   glycogen, structure 2 (glycogenin-1,6-{7[1,4-Glc], 4[1,4-Glc]}) + 8 H2O => 8 D-glucose + glycogen, structure 4 (glycogenin-1,6-{2[1,4-Glc], [1,4-Glc]})  (extracellular space)

12. Oligo-1, 6-Glucosidase (Glygn4 -> Glygn5), Extracellular
   glycogen, structure 4 (glycogenin-1,6-{2[1,4-Glc], [1,4-Glc]}) + H2O => D-glucose + glycogen, structure 5 (glycogenin-2[1,4-Glc])  (extracellular space)

13. Glucoamylase, Extracellular (Glygn5 -> Malt)
   glycogen, structure 5 (glycogenin-2[1,4-Glc]) + H2O => Tyr-194 of apo-glycogenin protein (primer for glycogen synthesis) + Maltose  (extracellular space)

14. 1,4-beta-D-Glucan glucohydrolase, EC 3.2.1.21, 3.2.1.74
   cellobiose + H2O => 2 D-glucose  (cytosol)
   Genes: g.23632.CDS.157

15. 1,4-beta-D-Glucan glucohydrolase, reversible
   cellobiose + H2O <=> 2 beta D-glucose  (cytosol)
   Genes: g.23632.CDS.157

16. beta-fructofuranosidase, EC 3.2.1.26
   H2O + Sucrose 6-phosphate => D-Fructose + D-Glucose 6-phosphate  (cytosol)
   Genes: g.23632.CDS.1590

17. glycogen synthase (ADPGlc), EC 2.4.1.21
   ADP alpha-D-glucoside(2-) => ADP + Glycogen + H+  (cytosol)
   Genes: g.23632.CDS.1235

18. glycogen phosphorylase
   Glycogen + phosphate => D-Glucose 1-phosphate  (cytosol)
   Genes: g.23632.CDS.2029

19. Alpha-Glucosidase, EC 3.2.1.20
   H2O + Maltose => 2 D-glucose  (cytosol)
   Genes: g.23632.CDS.1659 or g.23632.CDS.2230

20. trehalose-6-phosphate hydrolase, EC 3.2.1.122, 3.2.1.93
   H2O + alpha,alpha-Trehalose 6-phosphate => D-Glucose 6-phosphate + D-glucose  (cytosol)
   Genes: g.23632.CDS.192

Subsystem: Starch and sucrose metabolism